# Cardiolipin Biosynthesis CL(16:1(9Z)/18:2(9Z,12Z)/20:4(8Z,11Z,14Z,17Z)/20:4(8Z,11Z,14Z,17Z)) (SMP0098953, PW099976)

Organism: Drosophila melanogaster
Category: Metabolic

## Description
Cardiolipin (CL) is an important component of the inner mitochondrial membrane where it constitutes about 20% of the total lipid composition. It is essential for the optimal function of numerous enzymes that are involved in mitochondrial energy metabolism (Wikipedia). Cardiolipin biosynthesis occurs mainly in the mitochondria, but there also exists an alternative synthesis route for CDP-diacylglycerol that takes place in the endoplasmic reticulum. This second route may supplement this pathway. All membrane-localized enzymes are coloured dark green in the image. First, dihydroxyacetone phosphate (or glycerone phosphate) from glycolysis is used by the cytosolic enzyme glycerol-3-phosphate dehydrogenase [NAD(+)] to synthesize sn-glycerol 3-phosphate. Second, the mitochondrial outer membrane enzyme glycerol-3-phosphate acyltransferase esterifies an acyl-group to the sn-1 position of sn-glycerol 3-phosphate to form 1-acyl-sn-glycerol 3-phosphate (lysophosphatidic acid or LPA). Third, the enzyme 1-acyl-sn-glycerol-3-phosphate acyltransferase converts LPA into phosphatidic acid (PA or 1,2-diacyl-sn-glycerol 3-phosphate) by esterifying an acyl-group to the sn-2 position of the glycerol backbone. PA is then transferred to the inner mitochondrial membrane to continue cardiolipin synthesis. Fourth, magnesium-dependent phosphatidate cytidylyltransferase catalyzes the conversion of PA into CDP-diacylglycerol. Fifth, CDP-diacylglycerol--glycerol-3-phosphate 3-phosphatidyltransferase synthesizes phosphatidylglycerophosphate (PGP). Sixth, phosphatidylglycerophosphatase and protein-tyrosine phosphatase dephosphorylates PGP to form phosphatidylglycerol (PG). Last, cardiolipin synthase catalyzes the synthesis of cardiolipin by transferring a phosphatidyl group from a second CDP-diacylglycerol to PG. It requires a divalent metal cation cofactor.

## Reactions
1. NADH + Dihydroxyacetone phosphate + Hydrogen Ion => NAD + Glycerol 3-phosphate; catalyst: Glycerol-3-phosphate dehydrogenase [NAD(+)], cytoplasmic (Gpdh)
2. Palmitoleyl-CoA + Glycerol 3-phosphate => Coenzyme A + LPA(16:1(9Z)/0:0); catalyst: BcDNA.GH07066 (mino)
3. Linoleoyl-CoA + LPA(16:1(9Z)/0:0) => Coenzyme A + PA(16:1(9Z)/18:2(9Z,12Z)); catalyst: 1-acyl-sn-glycerol-3-phosphate acyltransferase (Agpat1)
4. Transport: PA(16:1(9Z)/18:2(9Z,12Z)) [Mitochondrial Outer Membrane] => PA(16:1(9Z)/18:2(9Z,12Z)) [Mitochondrial Inner Membrane]
5. PA(16:1(9Z)/18:2(9Z,12Z)) + Cytidine triphosphate => Pyrophosphate + CDP-DG(16:1(9Z)/18:2(9Z,12Z)); catalyst: Phosphatidate cytidylyltransferase (CdsA-RA); EC 2.7.7.41
6. CDP-DG(16:1(9Z)/18:2(9Z,12Z)) + Glycerol 3-phosphate => Cytidine monophosphate + PGP(16:1(9Z)/18:2(9Z,12Z)); catalyst: CDP-diacylglycerol--glycerol-3-phosphate 3-phosphatidyltransferase (PL D); EC 2.7.8.5
7. Water + PGP(16:1(9Z)/18:2(9Z,12Z)) => PG(16:1(9Z)/18:2(9Z,12Z)) + Phosphate; catalyst: Phosphatidylglycerophosphatase and protein-tyrosine phosphatase 1 (PTPMT1)
8. PG(16:1(9Z)/18:2(9Z,12Z)) + CDP-DG(20:4(8Z,11Z,14Z,17Z)/20:4(8Z,11Z,14Z,17Z)) => Cytidine monophosphate + CL(16:1(9Z)/18:2(9Z,12Z)/20:4(8Z,11Z,14Z,17Z)/20:4(8Z,11Z,14Z,17Z)); catalyst: Probable cardiolipin synthase (CMP-forming) (CLS)

## Linked pathways
Glycolysis via Dihydroxyacetone phosphate

## Proteins
Phosphatidate cytidylyltransferase (CdsA-RA, B6IDT4); BcDNA.GH07066 (mino, Q9Y137); 1-acyl-sn-glycerol-3-phosphate acyltransferase (Agpat1, Q9VYJ4); Glycerol-3-phosphate dehydrogenase [NAD(+)], cytoplasmic (Gpdh, Q9VML0); CDP-diacylglycerol--glycerol-3-phosphate 3-phosphatidyltransferase (PL D, Q9VE36); Phosphatidylglycerophosphatase and protein-tyrosine phosphatase 1 (PTPMT1, Q9VCI6); Probable cardiolipin synthase (CMP-forming) (CLS, Q9VBN4)

## Metabolites
CDP-DG(16:1(9Z)/18:2(9Z,12Z)); CDP-DG(20:4(8Z,11Z,14Z,17Z)/20:4(8Z,11Z,14Z,17Z)); CL(16:1(9Z)/18:2(9Z,12Z)/20:4(8Z,11Z,14Z,17Z)/20:4(8Z,11Z,14Z,17Z)); Coenzyme A; Cytidine monophosphate; Cytidine triphosphate; Dihydroxyacetone phosphate; Glycerol 3-phosphate; Hydrogen Ion; LPA(16:1(9Z)/0:0); Linoleoyl-CoA; NAD; NADH; PA(16:1(9Z)/18:2(9Z,12Z)); PG(16:1(9Z)/18:2(9Z,12Z)); PGP(16:1(9Z)/18:2(9Z,12Z)); Palmitoleyl-CoA; Phosphate; Pyrophosphate; Water